A KEGG organism pathway
Organism: Pseudomonas aeruginosa PAO1-VE13 (Prokaryotes > Bacteria > other Gammaproteobacteria > Pseudomonas)
Genes are placed on KEGG's reference pathway by orthology. The organism may not use every step.

Reactions:
* Palmitoyl-CoA => Hexadecanoic acid. Palmitoyl-CoA + H2O <=> CoA + Hexadecanoic acid (R01274, EC 3.1.2.2, 3.1.2.20, 3.1.2.-). Catalysed by acyl-CoA thioesterase I: N297_2958; acyl-CoA thioesterase II: tesB (N297_4071); acyl-CoA thioesterase: N297_5556.
* Stearoyl-CoA => Oleoyl-CoA. Stearoyl-CoA + 2 Ferrocytochrome b5 + Oxygen + 2 H+ <=> Oleoyl-CoA + 2 Ferricytochrome b5 + 2 H2O (R02222, EC 1.14.19.1). Catalysed by stearoyl-CoA desaturase (Delta-9 desaturase): N297_292.
* Links Stearoyl-CoA and Oleoyl-CoA. Stearoyl-CoA + NADPH + H+ + Oxygen <=> Oleoyl-CoA + NADP+ + 2 H2O (R12048, EC 1.14.19.-). Catalysed by NADPH-dependent stearoyl-CoA 9-desaturase: N297_5058; stearoyl-CoA 9-desaturase NADPH oxidoreductase: N297_5059.
* Palmitoyl-CoA => Palmitoleoyl-CoA. Palmitoyl-CoA + 2 Ferrocytochrome b5 + Oxygen + 2 H+ <=> Palmitoleoyl-CoA + 2 Ferricytochrome b5 + 2 H2O (R12173, EC 1.14.19.1). Catalysed by stearoyl-CoA desaturase (Delta-9 desaturase): N297_292.

The pathway described above: Biosynthesis of unsaturated fatty acids - Pseudomonas aeruginosa PAO1-VE13
KEGG pathway paev01040
Class: Metabolism > Lipid metabolism
